Xylene degradation in Corynebacterium glutamicum (strain ATCC 13032 / K051)
Subsystem of Path2Models BMID000000142410, a genome-scale metabolic model of Corynebacterium glutamicum (strain ATCC 13032 / K051). It holds 8 reactions and 4 genes.
The model assigns no subsystems; reactions are grouped by the KEGG pathway of their KEGG reaction, so a group may be only a fragment of its pathway. Arrows are two-way because the pipeline did not curate directions.

1. R05291 (MNXR59820_i), EC 1.14.12.-
   H(+) + p-toluate + dioxygen + NADPH <-> cis-1,2-dihydroxy-4-methylcyclohexa-3,5-diene-1-carboxylate + NADP(+)  (intracellular)
   Genes: WA5_2320 or WA5_2321 or WA5_2322
   KEGG R05291

2. R05290 (MNXR55868_i), EC 1.14.12.-, 1.14.12.10
   H(+) + NADH(2-) + p-toluate + dioxygen <-> cis-1,2-dihydroxy-4-methylcyclohexa-3,5-diene-1-carboxylate + NAD(+)  (intracellular)
   Genes: WA5_2320 or WA5_2321 or WA5_2322
   KEGG R05290

3. cis-1,2-Dihydroxy-4-methylcyclohexa-3,5-diene-1-carboxylate:NAD+ oxidoreductase (decarboxylating) (MNXR55217_i), EC 1.3.1.67
   H(+) + NADH(2-) + CO(2) + 4-methylcatechol <-> H(+) + cis-1,2-dihydroxy-4-methylcyclohexa-3,5-diene-1-carboxylate + NAD(+)  (intracellular)
   Genes: WA5_2323
   KEGG R05292

4. cis-1,2-Dihydroxy-4-methylcyclohexa-3,5-diene-1-carboxylate:NADP+ oxidoreductase (decarboxylating) (MNXR56608_i), EC 1.3.1.67
   CO(2) + NADPH + 4-methylcatechol <-> cis-1,2-dihydroxy-4-methylcyclohexa-3,5-diene-1-carboxylate + NADP(+)  (intracellular)
   Genes: WA5_2323
   KEGG R05293

5. R05428 (MNXR16097_i), EC 1.14.12.-
   H(+) + NADH(2-) + dioxygen + o-toluate <-> 1,6-dihydroxy-2-methylcyclohexa-2,4-diene-1-carboxylate + NAD(+)  (intracellular)
   Genes: WA5_2320 or WA5_2321 or WA5_2322
   KEGG R05428

6. 1,2-Dihydroxy-6-methylcyclohexa-3,5-dienecarboxylate:NAD+ oxidoreductase (decarboxylating) (MNXR1532_i), EC 1.3.1.68
   1,6-dihydroxy-2-methylcyclohexa-2,4-diene-1-carboxylate + NAD(+) <-> NADH(2-) + 3-methylcatechol + CO(2)  (intracellular)
   Genes: WA5_2323
   KEGG R05314

7. 1,6-dihydroxy-5-methylcyclohexa-2,4-dienecarboxylate:NAD+ oxidoreductase (decarboxylating) (MNXR55216_i), EC 1.3.1.-
   H(+) + NAD(+) + 1,2-Dihydroxy-3-methylcyclohexa-3,5-dienecarboxylate <-> H(+) + NADH(2-) + 3-methylcatechol + CO(2)  (intracellular)
   Genes: WA5_2323
   KEGG R05309

8. R05665 (MNXR31928_i), EC 1.14.12.-, 1.14.12.10
   H(+) + NADH(2-) + dioxygen + m-toluate <-> NAD(+) + 1,2-Dihydroxy-3-methylcyclohexa-3,5-dienecarboxylate  (intracellular)
   Genes: WA5_2320 or WA5_2321 or WA5_2322
   KEGG R05665